One subsystem of TBepi2057Balanced (celawson87/reverseEcology), a genome-scale metabolic model of an organism or community that the file does not name: 5 reactions and 1 gene.

- H2O + GTP → Formamidopyrimidine nucleoside triphosphate in the cytoplasm. GTP 7,8-8,9-dihydrolase (EC 3.5.4.16), encoded by kb|g.250088.CDS.641.
- H2O + Formamidopyrimidine nucleoside triphosphate ⇌ H+ + 2,5-Diaminopyrimidine nucleoside triphosphate + Formate in the cytoplasm. Formamidopyrimidine nucleoside triphosphate 7,8-8,9-dihydrolase (EC 3.5.4.16), encoded by kb|g.250088.CDS.641.
- 2,5-Diaminopyrimidine nucleoside triphosphate ⇌ 2,5-Diamino-6-(5'-triphosphoryl-3',4'-trihydroxy-2'-oxopentyl)- amino-4-oxopyrimidine in the cytoplasm. GTP 7,8-8,9-dihydrolase (EC 3.5.4.16, 6.-.-.-), encoded by kb|g.250088.CDS.641.
- H2O + GTP → H+ + Formate + 7,8-Dihydroneopterin 3'-triphosphate in the cytoplasm. GTP 7,8-8,9-dihydrolase (EC 3.5.4.16), encoded by kb|g.250088.CDS.641.
- H2O + 7,8-Dihydroneopterin 3'-triphosphate → 2,5-Diamino-6-(5'-triphosphoryl-3',4'-trihydroxy-2'-oxopentyl)- amino-4-oxopyrimidine in the cytoplasm. 2-Amino-4-hydroxy-6-(erythro-1,2,3-trihydroxypropyl) (EC 3.5.4.16), encoded by kb|g.250088.CDS.641.

Subsystem: Pterin metabolism|Methanopterin biosynthesis2|tRNA modification Archaea Henri|Folate Biosynthesis|Queuosine-Archaeosine Biosynthesis|Folate Biosynthesis (Phoenix Copy)|Zinc regulated enzymes|Pterin metabolism 3